. (ModelSEED/MicrobiomeNotebooks): Phenylalanine, tyrosine and tryptophan biosynthesis
Organism: an organism or community that the file does not name
19 reactions and 17 genes.
The model file names no subsystems; reactions are grouped by the subsystem or pathway that their identifiers have in BiGG, VMH, KEGG or MetaCyc, so a group may be only a fragment of its pathway.

- ATP + Shikimate → ADP + H+ + 3-phosphoshikimate in the cytosol. ATP:shikimate 3-phosphotransferase (EC 2.7.1.71), encoded by BGDBBA_11500.
- Phosphoenolpyruvate + 3-phosphoshikimate ⇌ Phosphate + 5-O--1-Carboxyvinyl-3-phosphoshikimate in the cytosol. Phosphoenolpyruvate:3-phosphoshikimate 5-O-(1-carboxyvinyl)-transferase (EC 2.5.1.19), encoded by BGDBBA_11620.
- 5-O--1-Carboxyvinyl-3-phosphoshikimate → Phosphate + Chorismate in the cytosol. 5-O-(1-Carboxyvinyl)-3-phosphoshikimate phosphate-lyase (chorismate-forming) (EC 4.2.3.5), encoded by BGDBBA_08850.
- L-Glutamine + Chorismate → Pyruvate + L-Glutamate + H+ + Anthranilate in the cytosol. Chorismate pyruvate-lyase (amino-accepting) (EC 4.1.3.27), encoded by BGDBBA_02085 and BGDBBA_02080.
- Anthranilate + PRPP → PPi + H+ + N-5-phosphoribosyl-anthranilate in the cytosol. N-(5-Phospho-D-ribosyl)anthranilate:pyrophosphate phosphoribosyl-transferase (EC 2.4.2.18), encoded by BGDBBA_02075.
- N-5-phosphoribosyl-anthranilate ⇌ 1-(2-carboxyphenylamino)-1-deoxyribulose 5-phosphate in the cytosol. N-(5-Phospho-beta-D-ribosyl)anthranilate ketol-isomerase (EC 5.3.1.24), encoded by BGDBBA_02370.
- H+ + 1-(2-carboxyphenylamino)-1-deoxyribulose 5-phosphate → H2O + CO2 + Indoleglycerol phosphate in the cytosol. 1-(2-Carboxyphenylamino)-1-deoxy-D-ribulose-5-phosphate carboxy-lyase(cyclizing) (EC 4.1.1.48), encoded by BGDBBA_02070.
- Indoleglycerol phosphate ⇌ Glyceraldehyde3-phosphate + indol in the cytosol. (1S,2R)-1-C-(indol-3-yl)glycerol 3-phosphate D-glyceraldehyde-3-phosphate-lyase (EC 4.1.2.8, 4.2.1.20), encoded by BGDBBA_02060 and BGDBBA_02065.
- L-Serine + indol → H2O + L-Tryptophan in the cytosol. L-serine hydro-lyase (adding indole; L-tryptophan-forming) (EC 4.2.1.122, 4.2.1.20), encoded by BGDBBA_02060 and BGDBBA_02065.
- Chorismate → Prephenate in the cytosol. Chorismate pyruvatemutase (EC 5.4.99.5), encoded by BGDBBA_10060.
- NAD + Prephenate → NADH + CO2 + p-hydroxyphenylpyruvate in the cytosol. Prephenate:NAD+ oxidoreductase(decarboxylating) (EC 1.3.1.12), encoded by BGDBBA_11615 or BGDBBA_11620.
- NADP + Prephenate → NADPH + CO2 + p-hydroxyphenylpyruvate in the cytosol. Prephenate:NADP+ oxidoreductase(decarboxylating) (EC 1.3.1.13), encoded by BGDBBA_11615.
- H+ + Prephenate → H2O + CO2 + Phenylpyruvate in the cytosol. prephenate hydro-lyase (decarboxylating; phenylpyruvate-forming) (EC 4.2.1.51, 4.2.1.91), encoded by BGDBBA_10060.
- Oxaloacetate + Pretyrosine ⇌ L-Aspartate + Prephenate in the cytosol. L-arogenate:2-oxoglutarate aminotransferase (EC 2.6.1.57, 2.6.1.78), encoded by BGDBBA_01395.
- NH3 + Chorismate → H2O + Pyruvate + H+ + Anthranilate in the cytosol. chorismate pyruvate-lyase (amino-accepting; anthranilate-forming) (EC 4.1.3.27), encoded by BGDBBA_02085 and BGDBBA_02080.
- NADP + Shikimate ⇌ NADPH + H+ + 3-Dehydroshikimate in the cytosol. Shikimate:NADP+ 3-oxidoreductase (EC 1.1.1.25, 1.1.1.282), encoded by BGDBBA_07335 or BGDBBA_07335.
- H2O + Phosphoenolpyruvate + D-Erythrose4-phosphate → Phosphate + DAHP in the cytosol. Phosphoenolpyruvate:D-erythrose-4-phosphate C-(1-carboxyvinyl)transferase (phosphate hydrolysing, 2-carboxy-2-oxoethyl-forming) (EC 2.5.1.54, 4.1.2.15), encoded by BGDBBA_09530.
- DAHP → Phosphate + 5-Dehydroquinate in the cytosol. 2-Dehydro-3-deoxy-D-arabino-heptonate 7-phosphate phosphate-lyase (cyclyzing) (EC 4.2.3.4), encoded by BGDBBA_12180.
- 5-Dehydroquinate → H2O + 3-Dehydroshikimate in the cytosol. 3-Dehydroquinate hydro-lyase (EC 4.2.1.10), encoded by BGDBBA_02465.